GCA_025148125.1 (dienerlab/2026_strain_course): TCA cycle VIII (Chlamydia)
Organism: an organism or community that the file does not name
15 reactions and 3 genes.

reaction | equation | compartment | EC | gene rule | PMID
rxn00260_c0: L-Aspartate:2-oxoglutarate aminotransferase | 2-Oxoglutarate + L-Aspartate ⇌ L-Glutamate + Oxaloacetate | cytosol | 2.6.1.1, 2.6.1.57, 2.6.1.27 | CP102267_1_3546 or CP102267_1_3565 | -
rxn00493_c0: L-Phenylalanine:2-oxoglutarate aminotransferase | 2-Oxoglutarate + L-Phenylalanine ⇌ L-Glutamate + Phenylpyruvate | cytosol | 2.6.1.1, 2.6.1.57, 2.6.1.27 | CP102267_1_3546 or CP102267_1_3565 | -
rxn00527_c0: L-Tyrosine:2-oxoglutarate aminotransferase | 2-Oxoglutarate + L-Tyrosine ⇌ L-Glutamate + p-hydroxyphenylpyruvate | cytosol | 2.6.1.1, 2.6.1.57, 2.6.1.27 | CP102267_1_3546 or CP102267_1_3565 | -
rxn00647_c0: L-Cysteine:2-oxoglutarate aminotransferase | 2-Oxoglutarate + L-Cysteine ⇌ L-Glutamate + Mercaptopyruvate | cytosol | 2.6.1.1, 2.6.1.57, 2.6.1.27 | CP102267_1_3546 or CP102267_1_3565 | -
rxn01757_c0: L-Cysteate:2-oxoglutarate aminotransferase | 2-Oxoglutarate + L-Cysteate ⇌ L-Glutamate + 3-Sulfopyruvate | cytosol | 2.6.1.1, 2.6.1.57, 2.6.1.27 | CP102267_1_3546 or CP102267_1_3565 | -
rxn01906_c0: 3-Sulfino-L-alanine:2-oxoglutarate aminotransferase | 2-Oxoglutarate + 3-Sulfinoalanine ⇌ L-Glutamate + 3-Sulfinopyruvate | cytosol | 2.6.1.1, 2.6.1.57, 2.6.1.27 | CP102267_1_3546 or CP102267_1_3565 | -
rxn15507_c0: L-erythro-4-Hydroxyglutamate:2-oxoglutarate aminotransferase | 2-Oxoglutarate + (2S,4R)-2-amino-4-hydroxypentanedioate ⇌ L-Glutamate + (2R)-2-hydroxy-4-oxopentanedioate | cytosol | 2.6.1.1, 2.6.1.57, 2.6.1.27 | CP102267_1_3546 or CP102267_1_3565 | -
rxn00799_c0: (S)-malate hydro-lyase (fumarate-forming) | L-Malate ⇌ H2O + Fumarate | cytosol | 4.2.1.2 | CP102267_1_377 | -
rxn08527_c0: fumarate reductase | Fumarate + Menaquinol 8 → Succinate + Menaquinone 8 | cytosol | 1.3.5.1 | - | -
rxn09272_c0: fumarate reductase complex (i.e. FRD, involved in anaerobic respiration, repressed in aerobic respiration) | Succinate + Ubiquinone-8 → Fumarate + Ubiquinol-8 | cytosol | 1.3.5.1 | - | -
rxn08528_c0: fumarate reductase | Fumarate + 2-Demethylmenaquinol 8 → Succinate + 2-Demethylmenaquinone 8 | cytosol | 1.3.5.1 | - | -
rxn09417_c0: Succinic dehydrogenase | Succinate + Ubiquinone-6 → Fumarate + Ubiquinol-6 | cytosol | 1.3.5.1 | - | -
rxn10619_c0: fumarate reductase | Fumarate + Menaquinol6 → Succinate + Menaquinone6 | cytosol | 1.3.5.1 | - | -
rxn13706_c0: succinate dehydrogenase (menaquinol 7:0 proton) | Fumarate [cytosol] + mql7 [extracellular space] ⇌ Succinate [cytosol] + Menaquinone 7 [extracellular space] | several | 1.3.5.1 | - | -
rxn13707_c0: succinate dehydrogenase (methylmenaquinol 7: 0proton) | Fumarate [cytosol] + methymenaquinol 7 [extracellular space] → Succinate [cytosol] + methylmenaquinone 7 [extracellular space] | several | 1.3.5.1 | - | -

Genes: CP102267_1_3546, CP102267_1_3565, CP102267_1_377